Membrane Lipid Metabolism in Moraxella catarrhalis BBH18
Subsystem of EMBL GEMs Moraxella catarrhalis BBH18, a genome-scale metabolic model of Moraxella catarrhalis BBH18. It holds 53 reactions and 15 genes.
The model file names no subsystems; reactions are grouped by the subsystem or pathway that their identifiers have in BiGG, VMH, KEGG or MetaCyc, so a group may be only a fragment of its pathway.

- Butanoyl-CoA + FAD ⇌ Crotonoyl-CoA + FADH2 in the cytosol. Acyl-CoA dehydrogenase (butanoyl-CoA) (EC 1.3.99.3), encoded by WP_041786644.1.
- (S)-3-Hydroxybutanoyl-CoA ⇌ Crotonoyl-CoA + H2O in the cytosol. 3-hydroxyacyl-CoA dehydratase (3-hydroxybutanoyl-CoA) (EC 4.2.1.55), encoded by WP_013107647.1.
- FAD + Hexanoyl-CoA (n-C6:0CoA) ⇌ FADH2 + Trans-Hex-2-enoyl-CoA in the cytosol. Acyl-CoA dehydrogenase (hexanoyl-CoA) (EC 1.3.99.3), encoded by WP_041786644.1.
- (S)-3-Hydroxyhexanoyl-CoA ⇌ H2O + Trans-Hex-2-enoyl-CoA in the cytosol. 3-hydroxyacyl-CoA dehydratase (3-hydroxyhexanoyl-CoA) (EC 4.2.1.74), encoded by WP_013107647.1.
- FAD + Octanoyl-CoA (n-C8:0CoA) ⇌ FADH2 + Trans-Oct-2-enoyl-CoA in the cytosol. Acyl-CoA dehydrogenase (octanoyl-CoA) (EC 1.3.99.3), encoded by WP_041786644.1.
- (S)-3-Hydroxyoctanoyl-CoA ⇌ H2O + Trans-Oct-2-enoyl-CoA in the cytosol. 3-hydroxyacyl-CoA dehydratase (3-hydroxyoctanoyl-CoA) (EC 4.2.1.74), encoded by WP_013107647.1.
- Dodecanoyl-CoA (n-C12:0CoA) + FAD → Trans-Dodec-2-enoyl-CoA + FADH2 in the cytosol. Acyl-CoA dehydrogenase (dodecanoyl-CoA) (EC 1.3.99.3), encoded by WP_041786644.1.
- (S)-3-Hydroxydodecanoyl-CoA ⇌ Trans-Dodec-2-enoyl-CoA + H2O in the cytosol. 3-hydroxyacyl-CoA dehydratase (3-hydroxydodecanoyl-CoA) (EC 4.2.1.74), encoded by WP_013107647.1.
- FAD + Tetradecanoyl-CoA (n-C14:0CoA) ⇌ FADH2 + Trans-Tetradec-2-enoyl-CoA in the cytosol. Acyl-CoA dehydrogenase (tetradecanoyl-CoA) (EC 1.3.99.3), encoded by WP_041786644.1.
- Tetradecenoyl-CoA (n-C14:1CoA) ⇌ Trans-Tetradec-2-enoyl-CoA in the cytosol. 3-cis-2-trans-enoyl-CoA isomerase (EC 5.3.3.8), encoded by WP_013107647.1.
- (S)-3-Hydroxytetradecanoyl-CoA ⇌ H2O + Trans-Tetradec-2-enoyl-CoA in the cytosol. 3-hydroxyacyl-CoA dehydratase (3-hydroxytetradecanoyl-CoA) (EC 4.2.1.74), encoded by WP_013107647.1.
- FAD + Stearoyl-CoA (n-C18:0CoA) ⇌ FADH2 + Trans-Octadec-2-enoyl-CoA in the cytosol. Acyl-CoA dehydrogenase (octadecanoyl-CoA), encoded by WP_041786644.1.
- Octadecenoyl-CoA (n-C18:1CoA) ⇌ Trans-Octadec-2-enoyl-CoA in the cytosol. 3-cis-2-trans-enoyl-CoA isomerase (EC 5.3.3.8), encoded by WP_013107647.1.
- (S)-3-Hydroxyoctadecanoyl-CoA ⇌ H2O + Trans-Octadec-2-enoyl-CoA in the cytosol. 3-hydroxyacyl-CoA dehydratase (3-hydroxyoctadecanoyl-CoA) (EC 4.2.1.134), encoded by WP_013107647.1.
- Hexadecenoyl-CoA (n-C16:1CoA) ⇌ Trans-Hexadec-2-enoyl-CoA in the cytosol. 3-cis-2-trans-enoyl-CoA isomerase (EC 5.3.3.8), encoded by WP_013107647.1.
- FAD + Palmitoyl-CoA (n-C16:0CoA) ⇌ FADH2 + Trans-Hexadec-2-enoyl-CoA in the cytosol. Acyl-CoA dehydrogenase (hexadecanoyl-CoA) (EC 1.3.99.3), encoded by WP_041786644.1.
- (S)-3-Hydroxyhexadecanoyl-CoA ⇌ H2O + Trans-Hexadec-2-enoyl-CoA in the cytosol. 3-hydroxyacyl-CoA dehydratase (3-hydroxyhexadecanoyl-CoA) (EC 4.2.1.74), encoded by WP_013107647.1.
- 2 Acetyl-CoA ⇌ Acetoacetyl-CoA + CoA in the cytosol. Acetyl-CoA C-acetyltransferase (EC 2.3.1.9), encoded by WP_003670047.1 or WP_013107751.1.
- Acetoacetyl-CoA + H+ + NADH ⇌ (S)-3-Hydroxybutanoyl-CoA + NAD+ in the cytosol. 3-hydroxyacyl-CoA dehydrogenase (acetoacetyl-CoA) (EC 1.1.1.35), encoded by WP_013107647.1.
- (S)-3-Hydroxybutanoyl-CoA + NAD+ → Acetoacetyl-CoA + H+ + NADH in the cytosol. 3-hydroxyacyl-CoA dehydrogenase (acetoacetyl-CoA) (EC 1.1.1.35), encoded by WP_013107647.1.
- Acetoacetyl-CoA + CoA → 2 Acetyl-CoA in the cytosol. 3-ketoacyl-CoA thiolase (EC 2.3.1.9), encoded by WP_003670047.1 or WP_013107751.1.
- Acetyl-CoA + Butanoyl-CoA ⇌ 3-Oxohexanoyl-CoA + CoA in the cytosol. Acetyl-CoA C-acyltransferase (butanoyl-CoA) (r) (EC 2.3.1.9), encoded by WP_003670047.1 or WP_013107751.1.
- 3-Oxohexanoyl-CoA + H+ + NADH ⇌ (S)-3-Hydroxyhexanoyl-CoA + NAD+ in the cytosol. 3-hydroxyacyl-CoA dehydrogenase (3-oxohexanoyl-CoA) (EC 1.1.1.35), encoded by WP_013107647.1.
- (S)-3-Hydroxyhexanoyl-CoA + NAD+ → 3-Oxohexanoyl-CoA + H+ + NADH in the cytosol. 3-hydroxyacyl-CoA dehydrogenase (3-oxohexanoyl-CoA) (EC 1.1.1.35), encoded by WP_013107647.1.
- Acetyl-CoA + Hexanoyl-CoA (n-C6:0CoA) ⇌ 3-Oxooctanoyl-CoA + CoA in the cytosol. Acetyl-CoA C-acyltransferase (hexanoyl-CoA) (r) (EC 2.3.1.9), encoded by WP_003670047.1 or WP_013107751.1.
- 3-Oxooctanoyl-CoA + H+ + NADH ⇌ (S)-3-Hydroxyoctanoyl-CoA + NAD+ in the cytosol. 3-hydroxyacyl-CoA dehydrogenase (3-oxooctanoyl-CoA) (EC 1.1.1.35), encoded by WP_013107647.1.
- (S)-3-Hydroxyoctanoyl-CoA + NAD+ → 3-Oxooctanoyl-CoA + H+ + NADH in the cytosol. 3-hydroxyacyl-CoA dehydrogenase (3-oxooctanoyl-CoA) (EC 1.1.1.35), encoded by WP_013107647.1.
- Acetyl-CoA + Octanoyl-CoA (n-C8:0CoA) ⇌ 3-Oxodecanoyl-CoA + CoA in the cytosol. Acetyl-CoA C-acyltransferase (octanoyl-CoA) (r) (EC 2.3.1.9), encoded by WP_003670047.1 or WP_013107751.1.
- 3-Oxodecanoyl-CoA + H+ + NADH ⇌ (S)-3-Hydroxydecanoyl-CoA + NAD+ in the cytosol. 3-hydroxyacyl-CoA dehydrogenase (3-oxodecanoyl-CoA) (EC 1.1.1.35), encoded by WP_013107647.1.
- (S)-3-Hydroxydecanoyl-CoA ⇌ Trans-Dec-2-enoyl-CoA + H2O in the cytosol. 3-hydroxyacyl-CoA dehydratase (3-hydroxydecanoyl-CoA) (EC 4.2.1.74), encoded by WP_013107647.1.
- Decanoyl-CoA (n-C10:0CoA) + FAD ⇌ Trans-Dec-2-enoyl-CoA + FADH2 in the cytosol. Acyl-CoA dehydrogenase (decanoyl-CoA) (EC 1.3.99.3), encoded by WP_041786644.1.
- (S)-3-Hydroxydecanoyl-CoA + NAD+ → 3-Oxodecanoyl-CoA + H+ + NADH in the cytosol. 3-hydroxyacyl-CoA dehydrogenase (3-oxodecanoyl-CoA) (EC 1.1.1.35), encoded by WP_013107647.1.
- Acetyl-CoA + Dodecanoyl-CoA (n-C12:0CoA) ⇌ 3-Oxotetradecanoyl-CoA + CoA in the cytosol. Acetyl-CoA C-acyltransferase (dodecanoyl-CoA) (r) (EC 2.3.1.9), encoded by WP_003670047.1 or WP_013107751.1.
- 3-Oxotetradecanoyl-CoA + H+ + NADH ⇌ (S)-3-Hydroxytetradecanoyl-CoA + NAD+ in the cytosol. 3-hydroxyacyl-CoA dehydrogenase (3-oxotetradecanoyl-CoA) (EC 1.1.1.35), encoded by WP_013107647.1.
- (S)-3-Hydroxytetradecanoyl-CoA + NAD+ → 3-Oxotetradecanoyl-CoA + H+ + NADH in the cytosol. 3-hydroxyacyl-CoA dehydrogenase (3-oxotetradecanoyl-CoA) (EC 1.1.1.35), encoded by WP_013107647.1.
- Acetyl-CoA + Tetradecanoyl-CoA (n-C14:0CoA) ⇌ 3-Oxohexadecanoyl-CoA + CoA in the cytosol. Acetyl-CoA C-acyltransferase (tetradecanoyl-CoA) (r) (EC 2.3.1.9), encoded by WP_003670047.1 or WP_013107751.1.
- 3-Oxohexadecanoyl-CoA + H+ + NADH ⇌ (S)-3-Hydroxyhexadecanoyl-CoA + NAD+ in the cytosol. 3-hydroxyacyl-CoA dehydrogenase (3-oxohexadecanoyl-CoA) (EC 1.1.1.35), encoded by WP_013107647.1.
- (S)-3-Hydroxyhexadecanoyl-CoA + NAD+ → 3-Oxohexadecanoyl-CoA + H+ + NADH in the cytosol. 3-hydroxyacyl-CoA dehydrogenase (3-oxohexadecanoyl-CoA) (EC 1.1.1.35), encoded by WP_013107647.1.
- 3-Oxooctadecanoyl-CoA + CoA ⇌ Acetyl-CoA + Palmitoyl-CoA (n-C16:0CoA) in the cytosol. Acetyl-CoA acyltransferase (hexadecanoyl-CoA), (r), encoded by WP_003670047.1 or WP_013107751.1.
- Acetyl-CoA + ATP + Bicarbonate → ADP + H+ + Malonyl-CoA + Phosphate in the cytosol. Acetyl-CoA carboxylase (EC 6.4.1.2), encoded by DQN50_RS07570 [WP_003657031_1] and accD [WP_003657638_1] and accB [WP_003658335_1] and accC [WP_003658336_1].
- Acyl carrier protein + Malonyl-CoA ⇌ CoA + Malonyl-[acyl-carrier protein] in the cytosol. Malonyl-CoA-ACP transacylase (EC 2.3.1.86), encoded by fabD [WP_003656950_1] or (acpP [WP_003656945_1] and fabD [WP_003656950_1]).
- Acetyl-ACP + H+ + Malonyl-[acyl-carrier protein] → Acyl carrier protein + Acetoacetyl-ACP + CO2 in the cytosol. Beta-ketoacyl-ACP synthase (EC 2.3.1.86), encoded by fabF [WP_003657198_1] or WP_003659694.1 or WP_003665821.1.
- Acyl carrier protein + Acetyl-CoA ⇌ Acetyl-ACP + CoA in the cytosol. Acetyl-CoA ACP transacylase (EC 2.3.1.86), encoded by WP_003659694.1 or WP_003665821.1 or (acpP [WP_003656945_1] and WP_003659694.1).
- Acetyl-CoA + H+ + Malonyl-[acyl-carrier protein] → Acetoacetyl-ACP + CO2 + CoA in the cytosol. Beta-ketoacyl-ACP synthase (2) (EC 2.3.1.180), encoded by WP_003659694.1.
- Dodecanoyl-ACP (n-C12:0ACP) + 2 H+ + Malonyl-[acyl-carrier protein] + NADPH → (R)-3-Hydroxytetradecanoyl-[acyl-carrier protein] + Acyl carrier protein + CO2 + NADP+ in the cytosol. 3-hydroxy-myristoyl-ACP synthesis, encoded by (fabG [WP_003656948_1] and fabF [WP_003657198_1]) or (fabG [WP_003656948_1] and WP_003665821.1).
- H+ + Malonyl-[acyl-carrier protein] → Acetyl-ACP + CO2 in the cytosol. Malonyl-ACP decarboxylase (EC 4.1.1.87), encoded by WP_003659694.1 or WP_003665821.1.
- 3-Oxododecanoyl-CoA + CoA → Acetyl-CoA + Decanoyl-CoA (n-C10:0CoA) in the cytosol. Acetyl-CoA C-acyltransferase (decanoyl-CoA) (r) (EC 2.3.1.9), encoded by WP_003670047.1 or WP_013107751.1.
- H2O + 0.02 CDPdiacylglycerol (E coli) → CMP + 2 H+ + 0.02 Phosphatidate (E.coli) in the cytosol. CDP-Diacylglycerol pyrophostatase (Ecoli), no gene assigned.
- CTP + H+ + 0.02 Phosphatidate (E.coli) ⇌ Diphosphate + 0.02 CDPdiacylglycerol (E coli) in the cytosol. CDP-Diacylglycerol synthetase (Ecoli), encoded by DQN50_RS02545 [WP_003659217_1].
- 3-Oxododecanoyl-CoA + H+ + NADH ⇌ (S)-3-Hydroxydodecanoyl-CoA + NAD+ in the cytosol. 3-hydroxyacyl-CoA dehydrogenase (3-oxododecanoyl-CoA) (EC 1.1.1.35), encoded by WP_013107647.1.
- (S)-3-Hydroxydodecanoyl-CoA + NAD+ → 3-Oxododecanoyl-CoA + H+ + NADH in the cytosol. 3-hydroxyacyl-CoA dehydrogenase (3-oxododecanoyl-CoA) (EC 1.1.1.35), encoded by WP_013107647.1.
- 3-Oxooctadecanoyl-CoA + H+ + NADH ⇌ (S)-3-Hydroxyoctadecanoyl-CoA + NAD+ in the cytosol. 3-hydroxyacyl-CoA dehydrogenase (3-oxooctadecanoyl-CoA), peroxisomal (EC 1.1.1.35), encoded by WP_013107647.1.
- (S)-3-Hydroxyoctadecanoyl-CoA + NAD+ → 3-Oxooctadecanoyl-CoA + H+ + NADH in the cytosol. 3-hydroxyacyl-CoA dehydrogenase (3-oxooctadecanoyl-CoA) (EC 1.1.1.35), encoded by WP_013107647.1.

Genes: WP_003670047.1, WP_013107751.1, DQN50_RS07570, accD, accB, accC, WP_041786644.1, WP_003659694.1, WP_003665821.1, acpP, WP_013107647.1, DQN50_RS02545, fabF, fabG, fabD